119856.8 (emmamglass/Bacterial_Pathogens_GENRE_Database): Propanoate metabolism
Organism: Francisella tularensis subsp. tularensis
5 reactions and 6 genes.
The model file names no subsystems; reactions are grouped by the subsystem or pathway that their identifiers have in BiGG, VMH, KEGG or MetaCyc, so a group may be only a fragment of its pathway.
Identifiers like achr:C2U31_11105 are KEGG genes, often of other species, which seem to stand in for this genome's matching genes.

reaction | equation | compartment | EC | gene rule | PMID
rxn28091_c: ATP:propanoate phosphotransferase | Propionate + ATP <=> Propionyl phosphate + ADP | cytosol | 2.7.2.1, 2.7.2.15 | achr:C2U31_11105 or ftd:AS84_589 | -
rxn33042_c: 1-Aminocyclopropane-1-Carboxylate Deaminase | 1-Aminocyclopropane-1-carboxylate + H2O <=> NH3 + 2-Oxobutyrate | cytosol | 3.5.99.7, 4.1.99.4- | ftd:AS84_1437 | -
rxn35418_c: ATP:propanoate adenyltransferase | ATP + Propionate => Propionyladenylate + PPi | cytosol | 6.2.1.1, 6.2.1.17 | ftn:FTN_0730 or tts:Ththe16_1264 | -
rxn35424_c: Propionyladenylate:Coa Propionyltransferase | CoA + Propionyladenylate <=> AMP + H+ + Propionyl-CoA | cytosol | 6.2.1.1, 6.2.1.17 | ftn:FTN_0730 or tts:Ththe16_1264 | -
rxn26078_c: R02528 | NADPH + H+ + 2-Oxopropanal <=> Acetol + NADP | cytosol | 1.1.1.- | fty:CH70_958 | -

Genes: achr:C2U31_11105, ftd:AS84_589, ftd:AS84_1437, ftn:FTN_0730, tts:Ththe16_1264, fty:CH70_958